# phospholipid biosynthesis CL(16:0/15:0cyclo/16:1(9Z)/16:0) (PW001232)

Organism: Escherichia coli K-12 MG1655
Source: ECMDB

## Reactions of these enzymes among the pathway's metabolites
1. Dihydroxyacetone phosphate + Hydrogen Ion + NADPH => NADP + Glycerol 3-phosphate; enzyme: Glycerol-3-phosphate dehydrogenase [NAD(P)+] (gpsA)
2. DG(19:1(9Z)/18:1(9Z)/0:0) + Hydrogen Ion + Cytidine triphosphate => Pyrophosphate + CDP-DG(19:1(9Z)/18:1(9Z)); enzyme: Phosphatidate cytidylyltransferase (cdsA)
3. CDP-DG(19:1(9Z)/18:1(9Z)) + Glycerol 3-phosphate => Hydrogen Ion + Cytidine monophosphate + PGP(18:1(9Z)/18:1(9Z)); enzyme: CDP-diacylglycerol--glycerol-3-phosphate 3-phosphatidyltransferase (pgsA)
4. CDP-DG(19:1(9Z)/18:1(9Z)) + Glycerol 3-phosphate => PGP(16:0/16:0) + Cytidine monophosphate + Hydrogen Ion; enzyme: CDP-diacylglycerol--glycerol-3-phosphate 3-phosphatidyltransferase (pgsA)
5. PGP(16:0/16:0) + Water => PG(16:0/16:0) + Phosphate; enzyme: Phosphatidylglycerophosphatase A (pgpA), Phosphatidylglycerophosphatase B (pgpB)
6. PS(16:0/16:1(9Z)) + Hydrogen Ion => PE(15:0/16:1(9Z)) + Carbon dioxide; enzyme: Phosphatidylserine decarboxylase proenzyme (psd)

## Proteins
1-acyl-sn-glycerol-3-phosphate acyltransferase (plsC, b3018, P26647); Acyl carrier protein (acpP, b1094, P0A6A8); CDP-diacylglycerol--glycerol-3-phosphate 3-phosphatidyltransferase (pgsA, b1912, P0ABF8); CDP-diacylglycerol--serine O-phosphatidyltransferase (pssA, b2585, P23830); Cardiolipin synthase C (clsC, b1046, P75919); Glycerol-3-phosphate acyltransferase (plsB, b4041, P0A7A7); Glycerol-3-phosphate dehydrogenase [NAD(P)+] (gpsA, b3608, P0A6S7); Phosphatidate cytidylyltransferase (cdsA, b0175, P0ABG1); Phosphatidylglycerophosphatase A (pgpA, b0418, P18200); Phosphatidylglycerophosphatase B (pgpB, b1278, P0A924); Phosphatidylserine decarboxylase proenzyme (psd, b4160, P0A8K1)

## Metabolites
CDP-DG(19:1(9Z)/18:1(9Z)); CL(16:0/15:0cyclo/16:1(9Z)/16:0); Carbon dioxide; Coenzyme A; Cytidine monophosphate; Cytidine triphosphate; DG(19:1(9Z)/18:1(9Z)/0:0); Dihydroxyacetone phosphate; Ethanolamine; Glycerol 3-phosphate; Hydrogen ion; L-Serine; LPA(18:1(9Z)/0:0); NADP; NADPH; Octadecenoyl-CoA (N-C18:1CoA); PE(15:0/16:1(9Z)); PG(16:0/16:0); PGP(16:0/16:0); PGP(18:1(9Z)/18:1(9Z)); PS(16:0/16:1(9Z)); PS(19:iso/18:1(9Z)); Phosphate; Pyrophosphate; Stearoyl-CoA; Water